One subsystem of EMBL GEMs Oxalobacter formigenes HC 1, a genome-scale metabolic model of Oxalobacter formigenes HC 1: 4 reactions and 4 genes.
The model file names no subsystems; reactions are grouped by the subsystem or pathway that their identifiers have in BiGG, VMH, KEGG or MetaCyc, so a group may be only a fragment of its pathway.

1. Methylglyoxal synthase, EC 4.2.3.3
   Dihydroxyacetone phosphate => Methylglyoxal + Phosphate  (cytosol)
   Genes: none (spontaneous)

2. Aldose reductase (methylglyoxal), EC 1.1.1.-
   H+ + Methylglyoxal + Nicotinamide adenine dinucleotide phosphate - reduced => Acetol + Nicotinamide adenine dinucleotide phosphate  (cytosol)
   Genes: BRW83_RS02510 [WP_005881846_1] or BRW83_RS02480 [WP_005881859_1]

3. Lactoylglutathione lyase, EC 4.4.1.5
   Reduced glutathione + Methylglyoxal => (R)-S-Lactoylglutathione  (cytosol)
   Genes: gloA [WP_005881218_1]

4. Hydroxyacylglutathione hydrolase, EC 3.1.2.6
   H2O + (R)-S-Lactoylglutathione => Reduced glutathione + H+ + D-Lactate  (cytosol)
   Genes: gloB [WP_005881156_1]

Subsystem: Methylglyoxal Metabolism